# Fatty acid metabolism - Dermabacter jinjuensis
KEGG pathway djj01212
Organism: Dermabacter jinjuensis (Prokaryotes > Bacteria > Actinomycetota > Dermabacter)
Derived from the reference map by orthology, which does not show that the pathway is active here.
Class: Pathway map

[Fatty acid biosynthesis, initiation (module M00082, partly present)]
1. Acetyl-CoA => Malonyl-CoA. ATP + Acetyl-CoA + HCO3- <=> ADP + Orthophosphate + Malonyl-CoA (R00742, EC 6.4.1.2). Catalysed by acetyl-CoA/propionyl-CoA/long-chain acyl-CoA carboxylase, biotin carboxylase, biotin carboxyl carrier protein: COP05_03430.
2. Malonyl-CoA => Malonyl-[acyl-carrier protein]. Malonyl-CoA + Acyl-carrier protein <=> CoA + Malonyl-[acyl-carrier protein] (R01626, EC 2.3.1.39). Catalysed by [acyl-carrier-protein] S-malonyltransferase: COP05_05810.
3. From the substrate of step 1: Acetyl-CoA => Acetyl-[acyl-carrier protein]. Reaction R01624. No gene is listed for this step.
4. Acetyl-[acyl-carrier protein] + Malonyl-[acyl-carrier protein] => Acetoacetyl-[acp]. Acetyl-[acyl-carrier protein] + Malonyl-[acyl-carrier protein] <=> Acetoacetyl-[acp] + CO2 + Acyl-carrier protein (R04355, EC 2.3.1.179). Catalysed by 3-oxoacyl-[acyl-carrier-protein] synthase II: COP05_05825.
  Alternative to steps 3-4: Acetyl-CoA + Malonyl-[acyl-carrier protein] => Acetoacetyl-[acp]. Acetyl-CoA + Malonyl-[acyl-carrier protein] <=> Acetoacetyl-[acp] + CoA + CO2 (R10707, EC 2.3.1.180). Catalysed by 3-oxoacyl-[acyl-carrier-protein] synthase III: COP05_05815.

[Further reactions]
  Acetoacetyl-[acp] => (3R)-3-Hydroxybutanoyl-[acyl-carrier protein]. (3R)-3-Hydroxybutanoyl-[acyl-carrier protein] + NADP+ <=> Acetoacetyl-[acp] + NADPH + H+ (R04533, EC 1.1.1.100). Catalysed by 3-oxoacyl-[acyl-carrier protein] reductase: COP05_05455.
  Butyryl-[acp] + Malonyl-[acyl-carrier protein] => 3-Oxohexanoyl-[acp]. Butyryl-[acp] + Malonyl-[acyl-carrier protein] <=> 3-Oxohexanoyl-[acp] + CO2 + Acyl-carrier protein (R04952, EC 2.3.1.179). Catalysed by 3-oxoacyl-[acyl-carrier-protein] synthase II: COP05_05825.
  3-Oxohexanoyl-[acp] => (3R)-3-Hydroxyhexanoyl-[acyl-carrier protein]. (3R)-3-Hydroxyhexanoyl-[acyl-carrier protein] + NADP+ <=> 3-Oxohexanoyl-[acp] + NADPH + H+ (R04953, EC 1.1.1.100). Catalysed by 3-oxoacyl-[acyl-carrier protein] reductase: COP05_05455.
  Hexanoyl-[acp] + Malonyl-[acyl-carrier protein] => 3-Oxooctanoyl-[acp]. Hexanoyl-[acp] + Malonyl-[acyl-carrier protein] <=> 3-Oxooctanoyl-[acp] + CO2 + Acyl-carrier protein (R04957, EC 2.3.1.179). Catalysed by 3-oxoacyl-[acyl-carrier-protein] synthase II: COP05_05825.
  3-Oxooctanoyl-[acp] => (3R)-3-Hydroxyoctanoyl-[acyl-carrier protein]. (3R)-3-Hydroxyoctanoyl-[acyl-carrier protein] + NADP+ <=> 3-Oxooctanoyl-[acp] + NADPH + H+ (R04536, EC 1.1.1.100). Catalysed by 3-oxoacyl-[acyl-carrier protein] reductase: COP05_05455.
  Octanoyl-[acp] + Malonyl-[acyl-carrier protein] => 3-Oxodecanoyl-[acp]. Octanoyl-[acp] + Malonyl-[acyl-carrier protein] <=> 3-Oxodecanoyl-[acp] + CO2 + Acyl-carrier protein (R04960, EC 2.3.1.179). Catalysed by 3-oxoacyl-[acyl-carrier-protein] synthase II: COP05_05825.
  3-Oxodecanoyl-[acp] => (3R)-3-Hydroxydecanoyl-[acyl-carrier protein]. (3R)-3-Hydroxydecanoyl-[acyl-carrier protein] + NADP+ <=> 3-Oxodecanoyl-[acp] + NADPH (R04534, EC 1.1.1.100). Catalysed by 3-oxoacyl-[acyl-carrier protein] reductase: COP05_05455.
  Decanoyl-[acp] + Malonyl-[acyl-carrier protein] => 3-Oxododecanoyl-[acp]. Decanoyl-[acp] + Malonyl-[acyl-carrier protein] <=> 3-Oxododecanoyl-[acp] + CO2 + Acyl-carrier protein (R04963, EC 2.3.1.179). Catalysed by 3-oxoacyl-[acyl-carrier-protein] synthase II: COP05_05825.
  3-Oxododecanoyl-[acp] => (3R)-3-Hydroxydodecanoyl-[acyl-carrier protein]. (3R)-3-Hydroxydodecanoyl-[acyl-carrier protein] + NADP+ <=> 3-Oxododecanoyl-[acp] + NADPH + H+ (R04964, EC 1.1.1.100). Catalysed by 3-oxoacyl-[acyl-carrier protein] reductase: COP05_05455.
  Dodecanoyl-[acyl-carrier protein] + Malonyl-[acyl-carrier protein] => 3-Oxotetradecanoyl-[acp]. Dodecanoyl-[acyl-carrier protein] + Malonyl-[acyl-carrier protein] <=> 3-Oxotetradecanoyl-[acp] + CO2 + Acyl-carrier protein (R04726, EC 2.3.1.179). Catalysed by 3-oxoacyl-[acyl-carrier-protein] synthase II: COP05_05825.
  3-Oxotetradecanoyl-[acp] => (3R)-3-Hydroxytetradecanoyl-[acyl-carrier protein]. (3R)-3-Hydroxytetradecanoyl-[acyl-carrier protein] + NADP+ <=> 3-Oxotetradecanoyl-[acp] + NADPH + H+ (R04566, EC 1.1.1.100). Catalysed by 3-oxoacyl-[acyl-carrier protein] reductase: COP05_05455.
  Tetradecanoyl-[acp] + Malonyl-[acyl-carrier protein] => 3-Oxohexadecanoyl-[acp]. Tetradecanoyl-[acp] + Malonyl-[acyl-carrier protein] <=> 3-Oxohexadecanoyl-[acp] + CO2 + Acyl-carrier protein (R04968, EC 2.3.1.179). Catalysed by 3-oxoacyl-[acyl-carrier-protein] synthase II: COP05_05825.
  3-Oxohexadecanoyl-[acp] => (3R)-3-Hydroxypalmitoyl-[acyl-carrier protein]. (3R)-3-Hydroxypalmitoyl-[acyl-carrier protein] + NADP+ <=> 3-Oxohexadecanoyl-[acp] + NADPH + H+ (R04543, EC 1.1.1.100). Catalysed by 3-oxoacyl-[acyl-carrier protein] reductase: COP05_05455.
  Hexadecanoic acid => Palmitoyl-CoA. ATP + Hexadecanoic acid + CoA <=> AMP + Palmitoyl-CoA + Diphosphate (R01280, EC 6.2.1.3). Catalysed by long-chain-fatty-acid---CoA ligase: COP05_01690, COP05_04885, COP05_06745.
  Hexadecanoyl-[acp] => 3-Oxostearoyl-[acp]. Hexadecanoyl-[acp] + Malonyl-[acyl-carrier protein] <=> 3-Oxostearoyl-[acp] + Acyl-carrier protein + CO2 (R07762, EC 2.3.1.179). Catalysed by 3-oxoacyl-[acyl-carrier-protein] synthase II: COP05_05825.
  3-Oxostearoyl-[acp] => (3R)-3-Hydroxyoctadecanoyl-[acyl-carrier protein]. 3-Oxostearoyl-[acp] + NADPH + H+ <=> (3R)-3-Hydroxyoctadecanoyl-[acyl-carrier protein] + NADP+ (R07763, EC 1.1.1.100). Catalysed by 3-oxoacyl-[acyl-carrier protein] reductase: COP05_05455.

[Modules complete in this genome]
  beta-Oxidation, acyl-CoA synthesis (M00086)
